Cardiolipin Biosynthesis CL(i-12:0/i-13:0/a-15:0/i-19:0)[rac] (SMP0382235)

Organism: Homo sapiens
Category: Metabolite Pathway / Metabolic

Summary
Cardiolipin (CL) is an important component of the inner mitochondrial membrane where it constitutes about 20% of the total lipid composition. It is essential for the optimal function of numerous enzymes that are involved in mitochondrial energy metabolism (Wikipedia). Cardiolipin biosynthesis occurs mainly in the mitochondria, but there also exists an alternative synthesis route for CDP-diacylglycerol that takes place in the endoplasmic reticulum. This second route may supplement this pathway. All membrane-localized enzymes are coloured dark green in the image. First, dihydroxyacetone phosphate (or glycerone phosphate) from glycolysis is used by the cytosolic enzyme glycerol-3-phosphate dehydrogenase [NAD(+)] to synthesize sn-glycerol 3-phosphate. Second, the mitochondrial outer membrane enzyme glycerol-3-phosphate acyltransferase esterifies an acyl-group to the sn-1 position of sn-glycerol 3-phosphate to form 1-acyl-sn-glycerol 3-phosphate (lysophosphatidic acid or LPA). Third, the enzyme 1-acyl-sn-glycerol-3-phosphate acyltransferase converts LPA into phosphatidic acid (PA or 1,2-diacyl-sn-glycerol 3-phosphate) by esterifying an acyl-group to the sn-2 position of the glycerol backbone. PA is then transferred to the inner mitochondrial membrane to continue cardiolipin synthesis. Fourth, magnesium-dependent phosphatidate cytidylyltransferase catalyzes the conversion of PA into CDP-diacylglycerol. Fifth, CDP-diacylglycerol--glycerol-3-phosphate 3-phosphatidyltransferase synthesizes phosphatidylglycerophosphate (PGP). Sixth, phosphatidylglycerophosphatase and protein-tyrosine phosphatase dephosphorylates PGP to form phosphatidylglycerol (PG). Last, cardiolipin synthase catalyzes the synthesis of cardiolipin by transferring a phosphatidyl group from a second CDP-diacylglycerol to PG. It requires a divalent metal cation cofactor.

Proteins
Glycerol-3-phosphate dehydrogenase [NAD(+)], cytoplasmic (GPD1, P21695); 1-Acyl-sn-glycerol-3-phosphate acyltransferase epsilon (AGPAT5, Q9NUQ2); Phosphatidate cytidylyltransferase 2 (CDS2, O95674); CDP-diacylglycerol--glycerol-3-phosphate 3-phosphatidyltransferase, mitochondrial (PGS1, Q32NB8); Phosphatidylglycerophosphatase and protein-tyrosine phosphatase 1 (PTPMT1, Q8WUK0); Cardiolipin synthase (CRLS1, Q9UJA2); Glycerol-3-phosphate acyltransferase

Genes in the diagram
GPAM

Metabolites
CDP-DG(a-15:0/i-19:0); CDP-DG(i-12:0/i-13:0); Coenzyme A; Cytidine monophosphate; Cytidine triphosphate; Dihydroxyacetone phosphate; Glycerol 3-phosphate; Hydrogen Ion; Isododecanoyl-CoA; Isotridecanoyl-CoA; LysoPA(i-12:0/0:0); NAD; NADH; PA(i-12:0/i-13:0); PG(16:0/16:0); PGP(i-12:0/i-13:0); Phosphate; Pyrophosphate; Water

Reactions among these elements
1. Dihydroxyacetone phosphate + NADH => Glycerol 3-phosphate + NAD; catalyst: Glycerol-3-phosphate dehydrogenase [NAD(+)], cytoplasmic (GPD1)
2. Isododecanoyl-CoA + Glycerol 3-phosphate => Coenzyme A + LysoPA(i-12:0/0:0); catalyst: Glycerol-3-phosphate acyltransferase (GPAM)
3. LysoPA(i-12:0/0:0) + Isotridecanoyl-CoA => PA(i-12:0/i-13:0) + Coenzyme A; catalyst: 1-Acyl-sn-glycerol-3-phosphate acyltransferase epsilon (AGPAT5)
4. Cytidine triphosphate + PA(i-12:0/i-13:0) => Pyrophosphate + CDP-DG(i-12:0/i-13:0); catalyst: Phosphatidate cytidylyltransferase 2 (CDS2)
5. CDP-DG(i-12:0/i-13:0) + Glycerol 3-phosphate => PGP(i-12:0/i-13:0) + Cytidine monophosphate; catalyst: CDP-diacylglycerol--glycerol-3-phosphate 3-phosphatidyltransferase, mitochondrial (PGS1)

References
PMID 16678169, PMID 21173190, PMID 22409430, PMID 16460752, PMID 24549054, PMID 7772607, PMID 14702039, PMID 17974005